1_base (AuReMe/MeneVal): glyphosate degradation III
Organism: an organism or community that the file does not name
5 reactions and 6 genes.

reaction | equation | compartment | EC | gene rule | PMID
Inorganic pyrophosphatase | H2O + diphosphate -> H+ + 2 phosphate | cytosol | - | c5323 | -
RXN-17957 | glyphosate + ATP -> α-D-ribose-1-[N-(phosphonomethyl)glycine] 5-triphosphate + adenine | cytosol | - | (c5102) or (c5107) | -
Adenine phosphoribosyltransferase | adenine + 5-phospho-α-D-ribose 1-diphosphate -> AMP + diphosphate | cytosol | - | c0588 | -
phosphoribosyl 1,2-cyclic phosphodiesterase | 5-phospho-α-D-ribose 1,2-cyclic phosphate + H2O -> H+ + α-D-ribose 1,5-bisphosphate | cytosol | - | c5098 | -
ATP:ribose-1,5-bisphosphate phosphotransferase | ATP + α-D-ribose 1,5-bisphosphate <-> 5-phospho-α-D-ribose 1-diphosphate + ADP | cytosol | - | predicted_ECIAI1_4324_vs_AE014075.1;predicted_EC042_4461_vs_AE014075.1 | -

Genes: c0588, c5323, c5102, c5107, predicted_ECIAI1_4324_vs_AE014075.1;predicted_EC042_4461_vs_AE014075.1, c5098